Chloroalkane and chloroalkene degradation - Rhizobium leguminosarum bv. trifolii WSM2304
KEGG pathway rlt00625
Organism: Rhizobium leguminosarum bv. trifolii WSM2304 (Prokaryotes > Bacteria > Alphaproteobacteria > Rhizobium)
Derived from the reference map by orthology, which does not show that the pathway is active here.
Only part of this genome's gene assignments is listed here.
Class: Metabolism > Xenobiotics biodegradation and metabolism

[Reactions]
* Formaldehyde => Formate. Formaldehyde + NAD+ + H2O <=> Formate + NADH + H+ (R00604, EC 1.2.1.46). Catalysed by glutathione-independent formaldehyde dehydrogenase: Rleg2_4487.
* Chloroacetaldehyde => Chloroacetic acid. Chloroacetaldehyde + NAD+ + H2O <=> Chloroacetic acid + NADH + H+ (R05286, EC 1.2.1.3). Catalysed by aldehyde dehydrogenase (NAD+): Rleg2_4420, Rleg2_4997, Rleg2_5299, Rleg2_6310.
* Chloroacetic acid => Glycolate. Chloroacetic acid + H2O <=> Glycolate + Hydrochloric acid (R05287, EC 3.8.1.2, 3.8.1.3). Catalysed by 2-haloacid dehalogenase: Rleg2_0651, Rleg2_4415, Rleg2_4737, Rleg2_5674; haloacetate dehalogenase: Rleg2_0115, Rleg2_5248.
* trans-3-Chloro-2-propene-1-ol => trans-3-Chloroallyl aldehyde. trans-3-Chloro-2-propene-1-ol + NAD+ <=> trans-3-Chloroallyl aldehyde + NADH + H+ (R05233, EC 1.1.1.1). Catalysed by S-(hydroxymethyl)glutathione dehydrogenase / alcohol dehydrogenase: Rleg2_1875, Rleg2_4918, Rleg2_4957.
* trans-3-Chloroallyl aldehyde => trans-3-Chloroacrylic acid. trans-3-Chloroallyl aldehyde + H2O <=> trans-3-Chloroacrylic acid + 2 H+ (R05237, EC 1.2.1.3). Catalysed by aldehyde dehydrogenase (NAD+): Rleg2_4420, Rleg2_4997, Rleg2_5299, Rleg2_6310.
* cis-3-Chloro-2-propene-1-ol => cis-3-Chloroallyl aldehyde. cis-3-Chloro-2-propene-1-ol + NAD+ <=> cis-3-Chloroallyl aldehyde + NADH + H+ (R05234, EC 1.1.1.1). Catalysed by S-(hydroxymethyl)glutathione dehydrogenase / alcohol dehydrogenase: Rleg2_1875, Rleg2_4918, Rleg2_4957.
* cis-3-Chloroallyl aldehyde => cis-3-Chloroacrylic acid. cis-3-Chloroallyl aldehyde + H2O <=> cis-3-Chloroacrylic acid + 2 H+ (R05238, EC 1.2.1.3). Catalysed by aldehyde dehydrogenase (NAD+): Rleg2_4420, Rleg2_4997, Rleg2_5299, Rleg2_6310.
* Acetylene => Ethylene. Acetylene + Reduced ferredoxin + 2 H+ + ATP + H2O <=> Ethylene + Oxidized ferredoxin + ADP + Orthophosphate (R05496, EC 1.18.6.1). Catalysed by nitrogenase molybdenum-iron protein alpha chain: Rleg2_5053; nitrogenase molybdenum-iron protein beta chain: Rleg2_5054.
